Bacteroides ovatus ATCC 8483 (cgj-tang/MAMBO_MCMC_run): Vitamin B6 metabolism
Organism: Bacteroides ovatus ATCC 8483
5 reactions and 3 genes.
The model file names no subsystems; reactions are grouped by the subsystem or pathway that their identifiers have in BiGG, VMH, KEGG or MetaCyc, so a group may be only a fragment of its pathway.

1. NAD-dependent threonine 4-phosphate dehydrogenase (PHTHRDH), EC 1.1.1.262
   NAD+ + O-Phospho-4-hydroxy-L-threonine ⇌ 2-Amino-3-oxo-4-phosphonooxybutyrate + H+ + NADH  (cytosol)
   Genes: 0000000.0.peg.4430 [g618]

2. 4-hydroxythreonine-4-phosphate dehydrogenase (AMOPBHL), EC 1.1.1.262
   2-Amino-3-oxo-4-phosphonooxybutyrate + H+ → 3-Amino-2-oxopropyl phosphate + CO2  (cytosol)

3. pyridoxine 5-phosphate synthase (PDX5PSYN), EC 2.6.99.2
   3-Amino-2-oxopropyl phosphate + 1-deoxy-D-xylulose 5-phosphate → 2 H2O + H+ + Pyridoxine 5'-phosphate + phosphate  (cytosol)
   Genes: 0000000.0.peg.1401 [g591]

4. pyridoxine 5'-phosphate oxidase (PDX5PO), EC 1.4.3.5
   O2 + Pyridoxine 5'-phosphate → Hydrogen peroxide + Pyridoxal 5'-phosphate  (cytosol)
   Genes: 0000000.0.peg.3682 [g588]

5. pyridoxamine 5'-phosphate oxidase (PYAM5POr), EC 1.4.3.5
   H2O + O2 + Pyridoxamine 5'-phosphate → Hydrogen peroxide + Ammonium + Pyridoxal 5'-phosphate  (cytosol)
   Genes: 0000000.0.peg.3682 [g588]

Genes: 0000000.0.peg.3682, 0000000.0.peg.1401, 0000000.0.peg.4430